One subsystem of AGORA2 Staphylococcus aureus subsp aureus 21178, a genome-scale metabolic model of Staphylococcus aureus subsp aureus 21178, version 2.01: 9 reactions and 8 genes.

1. acetyl-CoA C-acyltransferase (butanoyl-CoA) (r), EC 2.3.1.16
   Acetyl-CoA + Butanoyl-CoA <-> 3-Oxohexanoyl-CoA + CoA  (cytosol)
   Genes: (SA21178_RS13850 or SA21178_RS15465 or SA21178_RS12200) or (SA21178_RS13850 or SA21178_RS12200)
   MetaNetX MNXR343

2. acetyl-CoA C-acyltransferase (hexanoyl-CoA) (r), EC 2.3.1.16
   Acetyl-CoA + Hexanoyl-CoA (n-C6:0CoA) <-> 3-Oxooctanoyl-CoA + CoA  (cytosol)
   Genes: SA21178_RS13850 or SA21178_RS12200 or SA21178_RS15465
   MetaNetX MNXR344

3. acetyl-CoA C-acyltransferase (octanoyl-CoA) (r), EC 2.3.1.16
   Acetyl-CoA + Octanoyl-CoA (n-C8:0CoA) <-> 3-Oxodecanoyl-CoA + CoA  (cytosol)
   Genes: SA21178_RS15465 or SA21178_RS12200 or SA21178_RS13850
   MetaNetX MNXR345

4. acetyl-CoA C-acyltransferase (decanoyl-CoA) (r), EC 2.3.1.16
   Acetyl-CoA + Decanoyl-CoA (n-C10:0CoA) <-> 3-Oxododecanoyl-CoA + CoA  (cytosol)
   Genes: SA21178_RS13850 or SA21178_RS15465 or SA21178_RS12200
   MetaNetX MNXR346

5. acetyl-CoA C-acyltransferase (dodecanoyl-CoA) (r), EC 2.3.1.16
   Acetyl-CoA + Dodecanoyl-CoA (n-C12:0CoA) <-> 3-Oxotetradecanoyl-CoA + CoA  (cytosol)
   Genes: SA21178_RS15465 or SA21178_RS12200 or SA21178_RS13850
   MetaNetX MNXR347

6. acetyl-CoA C-acyltransferase (tetradecanoyl-CoA) (r), EC 2.3.1.16
   Acetyl-CoA + Tetradecanoyl-CoA (n-C14:0CoA) <-> 3-oxopalmitoyl-CoA(4-) + CoA  (cytosol)
   Genes: SA21178_RS15465 or SA21178_RS12200 or SA21178_RS13850
   MetaNetX MNXR348

7. Acetyl Coenzyme A Carboxylase, EC 6.4.1.2
   Acetyl-CoA + ATP + Bicarbonate -> ADP + H+ + Malonyl-CoA + phosphate  (cytosol)
   Genes: SA21178_RS04400 or SA21178_RS04405
   Rhea 11311; KEGG R00742; MetaNetX MNXR95219

8. Malonyl Coenzyme A-Acp Transacylase, EC 2.3.1.85
   acyl carrier protein + Malonyl-CoA <-> CoA + Malonyl-[acyl-carrier protein]  (cytosol)
   Genes: SA21178_RS17770
   MetaNetX MNXR35619

9. Acetyl Coenzyme A Acp Transacylase, EC 2.3.1.38
   acyl carrier protein + Acetyl-CoA <-> Acetyl-ACP + CoA  (cytosol)
   Genes: SA21178_RS07645 and SA21178_RS07650
   MetaNetX MNXR35617

Genes: SA21178_RS13850, SA21178_RS15465, SA21178_RS12200, SA21178_RS04400, SA21178_RS04405, SA21178_RS07645, SA21178_RS07650, SA21178_RS17770

Subsystem: Fatty acid oxidation